One subsystem of blankName (saracardoso/Metabolic_Models), a genome-scale metabolic model of Homo sapiens: 32 reactions and 24 genes.

reaction | equation | compartment | EC | gene rule | PMID
MAR00815 | LacCer pool + UDP-N-acetyl-D-galactosamine -> GA2 + H+ + UDP | cytosol | 2.4.1.92 | B4GALNT1 | -
MAR00816 | GA2 + UDP-galactose -> GA1 + H+ + UDP | cytosol | 2.4.1.62 | B3GALT4 | -
MAR00817 | CMP-N-acetylneuraminate + GA1 -> CMP + GM1b + H+ | cytosol | 2.4.99.4 | ST3GAL1 or ST3GAL4 or ST3GAL2 | -
MAR00822 | CMP-N-acetylneuraminate + GM1b -> CMP + GD1c + H+ | cytosol | 2.4.99.- | ST8SIA5 | - Closed in the default model.
MAR00823 | CMP-N-acetylneuraminate + GM1b -> CMP + GD1a + H+ | cytosol | 2.4.99.-, 2.4.99.7 | ST6GALNAC5 or ST6GALNAC4 or ST6GALNAC6 or ST6GALNAC3 | -
MAR00838 | GD1a + H2O -> GM1 + N-acetylneuraminate | cytosol | 3.2.1.18 | NEU2 or NEU3 or NEU4 or NEU1 | - Closed in the default model.
MAR00830 | GM1 + H2O -> galactose + GM2 | cytosol | 3.2.1.23 | LCT and GLB1L and GLB1 and TMPPE | - Closed in the default model.
MAR00828 | GM2 + H2O -> GM3 + N-acetylgalactosamine | cytosol | 3.2.1.52 | HEXB or HEXD or HEXA | -
MAR00825 | GM3 + H2O -> LacCer pool + N-acetylneuraminate | cytosol | 3.2.1.18 | NEU2 or NEU3 or NEU4 or NEU1 | - Closed in the default model.
MAR00824 | CMP-N-acetylneuraminate + LacCer pool -> CMP + GM3 + H+ | cytosol | 2.4.99.9 | ST3GAL5 | -
MAR00827 | GM3 + UDP-N-acetyl-D-galactosamine -> GM2 + H+ + UDP | cytosol | 2.4.1.92 | B4GALNT1 | -
MAR00829 | GM2 + UDP-galactose -> GM1 + H+ + UDP | cytosol | 2.4.1.62 | B3GALT4 | -
MAR00837 | CMP-N-acetylneuraminate + GM1 -> CMP + GD1a + H+ | cytosol | 2.4.99.4 | ST3GAL1 or ST3GAL4 or ST3GAL2 | -
MAR00839 | CMP-N-acetylneuraminate + GD1a -> CMP + GT1a + H+ | cytosol | 2.4.99.- | ST8SIA5 | -
MAR00854 | CMP-N-acetylneuraminate + GT1a -> CMP + GQ1b + H+ | cytosol | 2.4.99.8 | ST8SIA1 | -
MAR00847 | GQ1b + H2O -> GT1b + N-acetylneuraminate | cytosol | 3.2.1.18 | NEU2 or NEU3 or NEU4 or NEU1 | - Closed in the default model.
MAR00845 | GT1b + H2O -> GD1b + N-acetylneuraminate | cytosol | 3.2.1.18 | NEU2 or NEU3 or NEU4 or NEU1 | - Closed in the default model.
MAR00844 | CMP-N-acetylneuraminate + GD1b -> CMP + GT1b + H+ | cytosol | 2.4.99.4 | ST3GAL1 or ST3GAL4 or ST3GAL2 | -
MAR00846 | CMP-N-acetylneuraminate + GT1b -> CMP + GQ1b + H+ | cytosol | 2.4.99.- | ST8SIA5 | - Closed in the default model.
MAR00848 | CMP-N-acetylneuraminate + GT1b -> CMP + GQ1balpha + H+ | cytosol | 2.4.99.- | ST6GALNAC6 | -
MAR00853 | CMP-N-acetylneuraminate + GD1a -> CMP + GT1b + H+ | cytosol | 2.4.99.8 | ST8SIA1 | -
MAR00852 | CMP-N-acetylneuraminate + GM1 -> CMP + GD1b + H+ | cytosol | 2.4.99.8 | ST8SIA1 | -
MAR00850 | GM2 + H2O -> GA2 + N-acetylneuraminate | cytosol | 3.2.1.18 | NEU2 or NEU3 or NEU4 or NEU1 | - Closed in the default model.
MAR00821 | GA2 + H2O -> LacCer pool + N-acetylgalactosamine | cytosol | 3.2.1.52 | HEXB or HEXD or HEXA | -
MAR00849 | CMP-N-acetylneuraminate + GA2 -> CMP + GM2 + H+ | cytosol | 2.4.99.9 | ST6GALNAC2 or ST3GAL5 | -
MAR00851 | CMP-N-acetylneuraminate + GM2 -> CMP + GD2 + H+ | cytosol | 2.4.99.8 | ST8SIA1 | -
MAR00843 | GD2 + UDP-galactose -> GD1b + H+ + UDP | cytosol | 2.4.1.62 | B3GALT4 | -
MAR00841 | CMP-N-acetylneuraminate + GM3 -> CMP + GD3 + H+ | cytosol | 2.4.99.8 | ST8SIA1 | -
MAR00842 | GD3 + UDP-N-acetyl-D-galactosamine -> GD2 + H+ + UDP | cytosol | 2.4.1.92 | B4GALNT1 | - Closed in the default model.
MAR00855 | CMP-N-acetylneuraminate + GD3 -> CMP + GT3 + H+ | cytosol | 2.4.99.8, 2.4.99.- | ST8SIA5 or ST8SIA1 | -
MAR00819 | GA1 + H2O -> GA2 + galactose | cytosol | 3.2.1.23 | LCT and GLB1L and GLB1 and TMPPE | - Closed in the default model.
MAR00820 | CMP-N-acetylneuraminate + GA1 -> CMP + GM1 + H+ | cytosol | 2.4.99.9 | ST3GAL5 | -

Subsystem: Glycosphingolipid biosynthesis-ganglio series